Lactobacillus delbrueckii subsp. lactis strain CNRZ700 (Tjmoutinho/Lactobacillus): Naphthalene degradation
Organism: Lactobacillus delbrueckii subsp. lactis
7 reactions and 3 genes.
The model file names no subsystems; reactions are grouped by the subsystem or pathway that their identifiers have in BiGG, VMH, KEGG or MetaCyc, so a group may be only a fragment of its pathway.

1. rxn04723 (rxn04723_c), EC 1.2.1.-
   H2O + NAD + 3-Methylsalicylaldehyde <=> NADH + 2 H+ + 3-Methylsalicylate  (cytosol)
   Genes: 29397_._10_._peg_._450

2. (2-naphthyl)methanol:NAD+ oxidoreductase (rxn04736_c), EC 1.1.1.1
   NAD + (2-Naphthyl)methanol <=> NADH + H+ + 2-Naphthaldehyde  (cytosol)
   Genes: 29397_._10_._peg_._1741 or 29397_._10_._peg_._1838

3. rxn04737 (rxn04737_c), EC 1.2.1.-
   H2O + NAD + 2-Naphthaldehyde <=> NADH + 2 H+ + 2-Naphthoic acid  (cytosol)
   Genes: 29397_._10_._peg_._450

4. salicylaldehyde:NAD+ oxidoreductase (rxn02107_c), EC 1.2.1.-, 1.2.1.65
   H2O + NAD + Salicylaldehyde <=> NADH + 2 H+ + SALC  (cytosol)
   Genes: 29397_._10_._peg_._450

5. 1-hydroxymethylnaphthalene:NAD+ oxidoreductase (rxn04726_c), EC 1.1.1.1
   NAD + 1-Naphthalenemethanol <=> NADH + H+ + 1-Naphthaldehyde  (cytosol)
   Genes: 29397_._10_._peg_._1741 or 29397_._10_._peg_._1838

6. rxn04727 (rxn04727_c), EC 1.2.1.-
   H2O + NAD + 1-Naphthaldehyde <=> NADH + 2 H+ + 1-Naphthoic acid  (cytosol)
   Genes: 29397_._10_._peg_._450

7. rxn04744 (rxn04744_c), EC 1.2.1.-
   H2O + NAD + 4-Hydroxymethylsalicylaldehyde <=> NADH + 2 H+ + 4-Hydroxymethylsalicylate  (cytosol)
   Genes: 29397_._10_._peg_._450